Xenobiotics metabolism in Klebsiella pneumoniae VAKPC270
Subsystem of AGORA2 Klebsiella pneumoniae VAKPC270, a genome-scale metabolic model of Klebsiella pneumoniae VAKPC270, version 2.01. It holds 68 reactions and 60 genes.
Reactions are grouped by the subsystem they have in other AGORA2 strains.

1. Atrazine: acetone transferase (ACTNT)
   2 Atrazine + O2 <=> 2 Acetone + 2 Deisopropylatrazine  (cytoplasm)
   Genes: WP_004151219.1

2. Deethylatrazine monooxygenase (DEAMO)
   2 Deethylatrazine + O2 <=> 2 Acetone + 2 Deisopropyldeethylatrazine  (cytoplasm)
   Genes: WP_004151219.1

3. Deisopropylatrazine monooxygenase (DIPAMO)
   2 Deisopropylatrazine + O2 <=> 2 Acetaldehyde + 2 Deisopropyldeethylatrazine  (cytoplasm)
   Genes: WP_004151219.1

4. Atrazine: Deethylatrazine methyltransferase (DEAMT)
   2 Atrazine + O2 <=> 2 Acetaldehyde + 2 Deethylatrazine  (cytoplasm)
   Genes: WP_004151219.1

5. fluoroacetaldehyde:L-threonine aldehydetransferase (FLAALDAT)
   Fluoroacetaldehyde + L-threonine <=> 4-Fluoro-L-threonine + Acetaldehyde  (cytoplasm)
   Genes: WP_004149616.1

6. alcophosphamide:NAD+ oxidoreductase (APOR)
   Aldophosphamide + H+ + NADH <=> Alcophosphamide + NAD+  (cytoplasm)
   Genes: WP_004151164.1 or HK42_RS10250 or WP_004151427.1 or HK42_RS0127275 or WP_002904422.1 or HK42_RS16540 or WP_004151585.1 or HK42_RS02930 or WP_002901714.1 or WP_002886990.1 or HK42_RS19920 or HK42_RS17350 or HK42_RS07770 or WP_002901258.1

7. 2-carboxybenzaldehyde dehydrogenase (CBZALDDH)
   H2O + NAD+ + o-Formylbenzoic acid <=> 2 H+ + NADH + Phthalate  (cytoplasm)
   Genes: WP_004884666.1 or WP_002920570.1 or HK42_RS21340 or WP_002913227.1 or HK42_RS05080

8. 2-Hydroxy-6-oxo-6-(2-carboxyphenyl)-hexa-2,4-dienoate hydrolase (HOHDNTH)
   2-Hydroxy-6-oxo-6-(2-carboxyphenyl)-hexa-2,4-dienoate + H2O <=> H+ + 2-Oxopent-4-enoate + Phthalate  (cytoplasm)
   Genes: HK42_RS11890

9. 2-Hydroxy-6-oxo-(2-aminophenyl)-hexa-2,4-dienoate benzoylhydrolase (HOAPHDBH)
   2-Hydroxy-6-oxo-(2-aminophenyl)-hexa-2,4-dienoate + H2O <=> anthranilate + H+ + 2-Oxopent-4-enoate  (cytoplasm)
   Genes: HK42_RS11890

10. 2-Hydroxy-6-oxo-octa-2,4-dienoate acylhydrolase (HOODAH)
   2-Hydroxy-6-oxo-octa-2,4-dienoate + H2O <=> H+ + 2-Oxopent-4-enoate + Propionate  (cytoplasm)
   Genes: HK42_RS11890

11. Cyclohexylamine:oxygen oxidoreductase (deaminating) (CHAOR)
   Cyclohexylamine + H2O + O2 => Cyclohexanone + Hydrogen peroxide + Ammonium  (cytoplasm)
   Genes: HK42_RS00205 or WP_004152217.1 or WP_002914076.1

12. (1-Hydroxycyclohexan-1-yl)acetyl-CoA cyclohexanone-lyase (HCHACHL)
   (1-Hydroxycyclohexan-1-yl)acetyl-CoA <=> Acetyl-CoA + Cyclohexanone + H+  (cytoplasm)
   Genes: HK42_RS25425 or WP_004151836.1

13. Cyclohexane Reductase (NADH) (CHXNR)
   Cyclohexane + H+ + NADH + O2 => Cyclohexanol + H2O + NAD+  (cytoplasm)
   Genes: WP_004151219.1

14. Chlorobenzene Reductase (CLBR)
   H+ + Monochlorobenzene + NADH + O2 => 3-Chloro-cis-1,2-dihydroxycyclohexa-3,5-diene + NAD+  (cytoplasm)
   Genes: HK42_RS15060

15. cis-3-Chloro-2-propene-1-ol:NAD+ oxidoreductase (CLPOR)
   cis-3-Chloro-2-propene-1-ol + NAD+ <=> cis-3-Chloroallyl aldehyde + H+ + NADH  (cytoplasm)
   Genes: HK42_RS02930 or WP_004151585.1 or WP_002901714.1 or WP_002886990.1 or HK42_RS19920 or HK42_RS17350 or WP_002901258.1 or HK42_RS07770 or WP_004151164.1 or WP_004151427.1 or HK42_RS10250 or HK42_RS0127275 or HK42_RS16540 or WP_002904422.1

16. Cephalosporin-C acetylhdrolase (CSPRNAH)
   Cephalosporin C + H2O <=> Acetate + Deacetylcephalosporin C + H+  (cytoplasm)
   Genes: WP_002883417.1

17. 9H-carbazole,NADH:oxygen oxidoreductase (2,3-hydroxylating) (CZLOR)
   Carbazole + H+ + NADH + O2 => 2-Aminobiphenyl-2,3-diol + NAD+  (cytoplasm)
   Genes: HK42_RS15060

18. Dibenzo-p-dioxin Reductase (DBDOR)
   Dibenzo-p-dioxin + NADH + O2 => NAD+ + 2,2,3-Trihydroxydiphenylether  (cytoplasm)
   Genes: HK42_RS15060

19. Malonyl-CoA:3,4-dichloroaniline N-malonyltransferase (DCAMT)
   3,4-Dichloroaniline + Malonyl-CoA <=> N-(3,4-Dichlorophenyl)-malonamate + CoA  (cytoplasm)
   Genes: WP_002906551.1 or HK42_RS16695

20. 1,4-Dichlorobenzene Reductase (DCBR)
   1,4-Dichlorobenzene + H+ + NADH + O2 => 3,6-Dichloro-cis-1,2-dihydroxycyclohexa-3,5-diene + NAD+  (cytoplasm)
   Genes: HK42_RS15060

21. Dichloromethane chloride-lyase (chloride-hydrolysing) (DCMTHCL)
   Dichloromethane + H2O <=> 2 Hydrochloric Acid + formaldehyde  (cytoplasm)
   Genes: HK42_RS06795 or WP_002883383.1 or HK42_RS02090

22. formaldehyde:NAD+ oxidoreductase (mycothiol-formylating) (FALDOR)
   formaldehyde + Mycothiol + NAD+ <=> H+ + NADH + S-Formylmycothiol  (cytoplasm)
   Genes: WP_004884666.1 or WP_002920570.1 or HK42_RS05080 or WP_002913227.1 or HK42_RS21340

23. 5,6-dihydro-5-fluorouracil amidohydrolase (DHFUAH)
   5,6-Dihydro-5-fluorouracil + H2O <=> alpha-Fluoro-beta-ureidopropionic acid + H+  (cytoplasm)
   Genes: HK42_RS05760 or HK42_RS12340 or HK42_RS00455

24. Dibenzofuran Reductase (DNFR)
   Dibenzofuran + H+ + NADH + O2 => NAD+ + 2,2,3-Trihydroxybiphenyl  (cytoplasm)
   Genes: HK42_RS15060

25. 5-deoxy-5-fluorocytidine aminohydrolase (DOFCAH)
   5-Deoxy-5-fluorocytidine + H2O + H+ <=> 5-Deoxy-5-fluorouridine + Ammonium  (cytoplasm)
   Genes: HK42_RS22880

26. 2,5-Dioxopiperazine amidohydrolase (DOPZNAH)
   2,5-Dioxopiperazine + H2O <=> Glycylglycine  (cytoplasm)
   Genes: WP_002904788.1

27. Ethylbenzene Reductase (EBZNR)
   Ethylbenzene + H+ + NADH + O2 => cis-1,2-Dihydro-3-ethylcatechol + NAD+  (cytoplasm)
   Genes: HK42_RS15060

28. Fluorobenzene Reductase: NADPH (FBENR)
   Fluorobenzene + H+ + NADH + O2 => 1-Fluorocyclohexadiene-cis,cis-1,2-diol + NAD+  (cytoplasm)
   Genes: HK42_RS15060

29. Fluorobenzene Reductase: NADH (FBR)
   Fluorobenzene + H+ + NADH + O2 => 4-Fluorocyclohexadiene-cis,cis-1,2-diol + NAD+  (cytoplasm)
   Genes: HK42_RS15060

30. 4-formylbenzenesulfonate:NAD+ oxidoreductase (FBSOR)
   4-Sulfobenzaldehyde + H2O + NAD+ <=> 4-Sulfobenzoate + 2 H+ + NADH  (cytoplasm)
   Genes: WP_004151217.1

31. ATP:5-fluorodeoxyuridine 5-phosphotransferase (FDOUPT)
   5-Fluorodeoxyuridine + ATP <=> 5-Fluorodeoxyuridine monophosphate + ADP  (cytoplasm)
   Genes: WP_002915158.1

32. fluorene,NADH:oxygen oxidoreductase (FOR)
   Diphenylenemethane + H+ + NADH + O2 => Diphenylene carbinol + H2O + NAD+  (cytoplasm)
   Genes: HK42_RS15060

33. ATP:5-fluorouridine 5-phosphotransferase (FUDNPT)
   5-Fluorouridine + ATP <=> 5-Fluorouridine monophosphate + ADP  (cytoplasm)
   Genes: HK42_RS11770 or WP_004197968.1

34. 5-fluorouridine monophosphate:diphosphate phospho-alpha-D-ribosyl-transferase (FUMNPRT)
   5-Fluorouracil + H+ + 5-Phospho-alpha-D-ribose 1-diphosphate <=> 5-Fluorouridine monophosphate + Diphosphate  (cytoplasm)
   Genes: HK42_RS18795 or WP_002913213.1

35. ATP:guanidinoethyyl-methyl-phosphate phosphotransferase (GEMPPT)
   ATP + Guanidinoethyl methyl phosphate <=> ADP + H+ + N-Phosphoguanidinoethyl methyl phosphate  (cytoplasm)
   Genes: HK42_RS01255

36. 4-Hydroxybenzoylformate carboxy-lyase (HBZLFCL)
   4-Hydroxybenzoylformate + H+ <=> 4-Hydroxybenzaldehyde (iJN746) + CO2  (cytoplasm)
   Genes: HK42_RS11160 or HK42_RS15050

37. Trichloroethanol:NAD+ Oxidoreductase (HMR_7038), EC 1.1.1.1
   Chloral Hydrate + H+ + NADH => Trichloroethanol + H2O + NAD+  (cytoplasm)
   Genes: WP_002901258.1 or HK42_RS07770 or HK42_RS17350 or HK42_RS19920 or WP_002901714.1 or WP_002886990.1 or HK42_RS02930 or WP_004151585.1 or HK42_RS16540 or WP_002904422.1 or HK42_RS0127275 or WP_004151427.1 or HK42_RS10250 or WP_004151164.1

38. 4-Hydroxymethylsalicylaldehyde: NAD+ Oxidoreductase (HMSALDOR)
   2-Hydroxy-4-hydroxymethyl-benzaldehyde + H2O + NAD+ <=> 4-Hydroxymethylsalicylate + 2 H+ + NADH  (cytoplasm)
   Genes: WP_002920570.1 or HK42_RS05080 or WP_002913227.1 or HK42_RS21340 or WP_004884666.1

39. 1-Hydroxy-2-naphthaldehyde: NAD+ Oxidoreductase (HNALDOR)
   1-Hydroxy-2-naphthaldehyde + H2O + NAD+ <=> 1-Hydroxy-2-naphthoate + 2 H+ + NADH  (cytoplasm)
   Genes: WP_004884666.1 or WP_002920570.1 or WP_002913227.1 or HK42_RS05080 or HK42_RS21340

40. 2-hydroxy-6-oxocyclohexane-1-carbonyl-CoA hydrolase (decyclizing) (HOCHCCOAH)
   6-Oxo-2-hydroxycyclohexane-1-carboxyl-CoA + H2O <=> 3-Hydroxypimelyl-CoA + H+  (cytoplasm)
   Genes: WP_004151123.1 or HK42_RS05895 or HK42_RS21470 or WP_020803304.1

41. 6-oxocyclohex-1-ene-1-carbonyl-CoA hydrolase (decyclizing) (OCHCCOAH)
   6-Ketoxycyclohex-1-ene-1-carboxyl-CoA + 2 H2O <=> 3-Hydroxypimelyl-CoA + H+  (cytoplasm)
   Genes: HK42_RS11890

42. 4-hydroxy-5-phenyltetrahydro-1,3-oxazin-2-one:NAD+ oxidoreductase (HPTHOOR)
   4-Hydroxy-5-phenyltetrahydro-1,3-oxazin-2-one + NAD+ <=> 5-Phenyl-1,3-oxazinane-2,4-dione + H+ + NADH  (cytoplasm)
   Genes: HK42_RS19920 or HK42_RS17350 or WP_002901258.1 or HK42_RS07770 or HK42_RS02930 or WP_004151585.1 or WP_002886990.1 or WP_002901714.1 or HK42_RS0127275 or HK42_RS16540 or WP_002904422.1 or WP_004151164.1 or HK42_RS10250 or WP_004151427.1

43. 3-Isopropylbut-3-enoyl-CoA thioesterase (IPBET)
   3-Isopropylbut-3-enoyl-CoA + H2O <=> 3-Isopropylbut-3-enoic acid + CoA + 2 H+  (cytoplasm)
   Genes: HK42_RS21470 or HK42_RS05895 or WP_004151123.1 or WP_020803304.1

44. 4-isopropylbenzoate:oxygen 2,3-oxidoreductase (IPBZOR)
   H+ + NADH + O2 + p-Cumate => cis-2,3-Dihydroxy-2,3-dihydro-p-cumate + NAD+  (cytoplasm)
   Genes: HK42_RS15060

45. 4-Isopropenyl-2-oxy-cyclohexanecarboxyl-CoA Hydrolase (IPOCHCCOAH)
   4-Isopropenyl-2-ketocyclohexane-1-carboxyl-CoA + H2O <=> 3-Isopropenylpimelyl-CoA + H+  (cytoplasm)
   Genes: HK42_RS11890

46. 2-Ketocyclohexane-1-carboxyl-CoA Hydrolase (KCHCCOAH)
   2-Oxocyclohexane-1-carbonyl-CoA + H2O <=> 2 H+ + Pimeloyl-CoA  (cytoplasm)
   Genes: HK42_RS05895 or WP_004151123.1 or HK42_RS21470 or WP_020803304.1

47. ATP:5-methyldeoxycytidine-5-phosphate phosphotransferase (MDOCPPT)
   ATP + Deoxy-5-methylcytidylate <=> 5-Methyldeoxycytidine diphosphate + ADP  (cytoplasm)
   Genes: WP_002889306.1

48. 3-Methylsalicylaldehyde: NAD+ Oxidoreductase (MSALDOR)
   H2O + 2-Hydroxy-3-methylbenzaldehyde + NAD+ <=> 3-Methylsalicylate + 2 H+ + NADH  (cytoplasm)
   Genes: WP_004884666.1 or WP_002920570.1 or HK42_RS21340 or WP_002913227.1 or HK42_RS05080

49. narbomycin,reduced ferredoxin:oxygen oxidoreductase (pikromycin-forming) (NMCNRFOR)
   H+ + NADPH + Narbomycin + O2 => H2O + NADP+ + Pikromycin  (cytoplasm)
   Genes: WP_004151384.1

50. 1-Naphthaldehyde: NAD+ Oxidoreductase (NPTHALDOR)
   1-Naphthaldehyde + H2O + NAD+ <=> alpha-Naphthoic acid + 2 H+ + NADH  (cytoplasm)
   Genes: WP_002920570.1 or HK42_RS21340 or WP_002913227.1 or HK42_RS05080 or WP_004884666.1

51. 1-Naphthoate Reductase (NTHTR)
   alpha-Naphthoic acid + H+ + NADH + O2 => cis-1,2-Dihydroxy-1,2-dihydro-8-carboxynaphthalene + NAD+  (cytoplasm)
   Genes: HK42_RS15060

52. 2-Naphthaldehyde: NAD+ Oxidoreductase (NPTHLTOR)
   2-Naphthaldehyde + H2O + NAD+ <=> beta-Naphthoic acid + 2 H+ + NADH  (cytoplasm)
   Genes: WP_004884666.1 or HK42_RS21340 or WP_002920570.1 or WP_002913227.1 or HK42_RS05080

53. 6-Oxo-2-hydroxy-7-(4-chlorophenyl)-3,8,8-trichloroocta-2E,4E,7E-trienoate hydrolase (OHTCOTH)
   6-Oxo-2-hydroxy-7-(4-chlorophenyl)-3,8,8-trichloroocta-2E,4E,7E- trienoate + H2O <=> 2-(4-Chlorophenyl)-3,3-dichloropropenoate + H+ + 2-Hydroxy-3-chloropenta-2,4-dienoate  (cytoplasm)
   Genes: HK42_RS11890

54. o-Toluate Reductase (OTLTR)
   2-Methylbenzoic acid + H+ + NADH + O2 => 1,2-Dihydroxy-6-methylcyclohexa-3,5-dienecarboxylate + NAD+  (cytoplasm)
   Genes: HK42_RS15060

55. Penicillin hydrolase (PCNH)
   H2O + Penicillin <=> H+ + Penicilloic acid  (cytoplasm)
   Genes: HK42_RS05760 or HK42_RS12340 or HK42_RS00455

56. Penicillin G Hydrolase (PNCLNH)
   H2O + Penicillin G => Benzylpenicilloic acid + H+  (cytoplasm)
   Genes: HK42_RS05760 or HK42_RS00455 or HK42_RS12340

57. Paraoxon Hydrolase (POXNH)
   H2O + Paraoxon <=> 4-nitrophenolate + Diethylphosphoric acid + H+  (cytoplasm)
   Genes: WP_002923203.1 or HK42_RS24335

58. Parathion Hydrolase (PTHNH)
   H2O + Parathion <=> 4-nitrophenolate + Diethylthiophosphoric acid + H+  (cytoplasm)
   Genes: WP_002923203.1 or HK42_RS24335

59. 2-phenyl-1,3-propanediol monocarbamate:NAD+ oxidoreductase (PPDMCOR)
   2-Phenyl-1,3-propanediol monocarbamate + NAD+ <=> 3-Carbamoyl-2-phenylpropionaldehyde + H+ + NADH  (cytoplasm)
   Genes: HK42_RS02930 or WP_004151585.1 or WP_002901714.1 or WP_002886990.1 or HK42_RS17350 or HK42_RS19920 or WP_002901258.1 or HK42_RS07770 or WP_004151164.1 or WP_004151427.1 or HK42_RS10250 or HK42_RS0127275 or WP_002904422.1 or HK42_RS16540

60. Styrene-oxide isomerase (SOI)
   Styrene oxide <=> phenylacetaldehyde  (cytoplasm)
   Genes: WP_002915711.1

61. Styrene Reductase (STRNR)
   H+ + NADH + O2 + Styrene => NAD+ + Styrene cis-glycol  (cytoplasm)
   Genes: HK42_RS15060

62. 1,2,4-Trichlorobenzene Reductase (TCLBR)
   H+ + NADH + O2 + Trichlorobenzene A => NAD+ + 3,4,6-Trichloro-cis-1,2-dihydroxycyclohexa-3,5-diene  (cytoplasm)
   Genes: HK42_RS15060

63. trans-3-Chloro-2-propene-1-ol:NAD+ oxidoreductase (TCLPOR)
   NAD+ + trans-3-Chloro-2-propene-1-ol <=> H+ + NADH + trans-3-Chloroallyl aldehyde  (cytoplasm)
   Genes: HK42_RS17350 or HK42_RS19920 or HK42_RS07770 or WP_002901258.1 or WP_004151585.1 or HK42_RS02930 or WP_002886990.1 or WP_002901714.1 or HK42_RS0127275 or HK42_RS16540 or WP_002904422.1 or WP_004151164.1 or HK42_RS10250 or WP_004151427.1

64. toluene, ferredoxin:oxygen oxidoreductase (TFDXNOR)
   Hydroxymethylbenzene|Phenylcarbinol|Phenylmethanol|Benzenemethanol|alpha-Hydroxytoluene|Benzyl alcohol + Oxidized ferredoxin + H2O <=> Reduced ferredoxin + O2 + Toluene  (cytoplasm)
   Genes: WP_004151219.1

65. 6-thioinosine 5-monophosphate:NAD+ oxidoreductase (TIMNPOR)
   6-Thioinosine 5-monophosphate + H2O + NAD+ <=> 6-Thioxanthine 5-monophosphate + H+ + NADH  (cytoplasm)
   Genes: WP_004151980.1

66. toluene-4-sulfonate,NADH:oxygen oxidoreductase (3,4-hydroxylating, sulfite-forming) (TLNSOR)
   NADH + O2 + Toluene-4-sulfonate => 4-Methylcatechol + NAD+ + Sulfite  (cytoplasm)
   Genes: HK42_RS15060

67. Toluate Reductase (TLTR)
   H+ + NADPH + O2 + Toluate => cis-1,2-Dihydroxy-4-methylcyclohexa-3,5-diene-1-carboxylate + NADP+  (cytoplasm)
   Genes: HK42_RS15060

68. ATP:viomycin O-phosphotransferase (VMCNPT)
   ATP + Viomycin <=> ADP + H+ + O-Phosphoviomycin  (cytoplasm)
   Genes: HK42_RS17960 or WP_002884819.1